A KEGG organism pathway
Organism: Klebsiella variicola At-22 (Prokaryotes > Bacteria > Enterobacteria > Klebsiella)
Derived from the reference map by orthology, which does not show that the pathway is active here.

[Reaction sequence 1]
Step 1: Ascorbate => L-Ascorbate 6-phosphate. Protein N(pi)-phospho-L-histidine + Ascorbate <=> Protein histidine + L-Ascorbate 6-phosphate (R07671, EC 2.7.1.194). Catalysed by ascorbate PTS system EIIA or EIIAB component: Kvar_2578, Kvar_4028, Kvar_4666, Kvar_5024; ascorbate PTS system EIIB component: Kvar_2579, Kvar_4029, Kvar_4667, Kvar_5028; ascorbate PTS system EIIC component: Kvar_2580, Kvar_4030, Kvar_4668, Kvar_5027.
Step 2: L-Ascorbate 6-phosphate => 3-Dehydro-L-gulonate 6-phosphate. L-Ascorbate 6-phosphate + H2O <=> 3-Dehydro-L-gulonate 6-phosphate (R07677, EC 3.1.1.-). Catalysed by L-ascorbate 6-phosphate lactonase: Kvar_4669.
Step 3: 3-Dehydro-L-gulonate 6-phosphate => L-Xylulose 5-phosphate. 3-Dehydro-L-gulonate 6-phosphate + H+ <=> L-Xylulose 5-phosphate + CO2 (R07125, EC 4.1.1.85). Catalysed by 3-dehydro-L-gulonate-6-phosphate decarboxylase: Kvar_4665.
Step 4: L-Xylulose 5-phosphate => L-Ribulose 5-phosphate. L-Ribulose 5-phosphate <=> L-Xylulose 5-phosphate (R03244, EC 5.1.3.22). Catalysed by L-ribulose-5-phosphate 3-epimerase: Kvar_4664.
Step 5: L-Ribulose 5-phosphate <=> D-Xylulose 5-phosphate (R05850, EC 5.1.3.4). Catalysed by L-ribulose-5-phosphate 4-epimerase: Kvar_4323, Kvar_4663.

[Reaction sequence 2]
Step 1: UDP-glucose => UDP-glucuronate. UDP-glucose + H2O + 2 NAD+ <=> UDP-glucuronate + 2 NADH + 2 H+ (R00286, EC 1.1.1.22). Catalysed by UDPglucose 6-dehydrogenase: Kvar_1563.
Step 2: UDP-glucuronate <=> UDP-D-galacturonate (R01385, EC 5.1.3.6). Catalysed by UDP-glucuronate 4-epimerase: Kvar_1564.

[Further reactions]
  L-Gulonate <=> L-Gulono-1,4-lactone. L-Gulono-1,4-lactone + H2O <=> L-Gulonate (R02933, EC 3.1.1.17). Catalysed by gluconolactonase: Kvar_0118.
  D-Glucarate <=> 5-Dehydro-4-deoxy-D-glucarate. D-Glucarate <=> 5-Dehydro-4-deoxy-D-glucarate + H2O (R02752, EC 4.2.1.40). Catalysed by glucarate dehydratase: Kvar_0925.
  2,5-Dioxopentanoate <=> 2-Oxoglutarate. 2,5-Dioxopentanoate + NADP+ + H2O <=> 2-Oxoglutarate + NADPH + H+ (R00264, EC 1.2.1.26). Catalysed by 2,5-dioxopentanoate dehydrogenase: Kvar_4455.
  5-Dehydro-4-deoxy-D-glucarate <=> 2-Hydroxy-3-oxopropanoate + Pyruvate. 5-Dehydro-4-deoxy-D-glucarate <=> Pyruvate + 2-Hydroxy-3-oxopropanoate (R02754, EC 4.1.2.20). Catalysed by 2-dehydro-3-deoxyglucarate aldolase: Kvar_0559.
  2-Hydroxy-3-oxopropanoate + Pyruvate <=> 2-Dehydro-3-deoxy-D-glucarate (R03277, EC 4.1.2.20). Catalysed by 2-dehydro-3-deoxyglucarate aldolase: Kvar_0559.
  D-Glucarate <=> 2-Dehydro-3-deoxy-D-glucarate. D-Glucarate <=> 2-Dehydro-3-deoxy-D-glucarate + H2O (R08056, EC 4.2.1.40). Catalysed by glucarate dehydratase: Kvar_0925.
  L-Galactonate => D-Tagaturonate. L-Galactonate + NAD+ <=> D-Tagaturonate + NADH + H+ (R12146, EC 1.1.1.414). Catalysed by L-galactonate 5-dehydrogenase: Kvar_4448.
  D-Galactarate <=> 5-Dehydro-4-deoxy-D-glucarate. D-Galactarate <=> 5-Dehydro-4-deoxy-D-glucarate + H2O (R05608, EC 4.2.1.42). Catalysed by galactarate dehydratase: Kvar_0557; L-talarate/galactarate dehydratase: Kvar_2413.

Name of this pathway: Ascorbate and aldarate metabolism - Klebsiella variicola At-22
KEGG pathway kva00053
Class: Metabolism > Carbohydrate metabolism

[Modules complete in this genome]
  Ascorbate degradation, ascorbate => D-xylulose-5P (M00550)
  UDP-GlcA/GalA biosynthesis, UDP-Glc => UDP-GlcA => UDP-GalA (M00999)
